E. coli iJR904 (bioasp/meneco-pp): Lipopolysaccharide Biosynthesis / Recycling
Organism: an organism or community that the file does not name
43 reactions.
The model file names no subsystems; reactions are grouped by the subsystem or pathway that their identifiers have in BiGG, VMH, KEGG or MetaCyc, so a group may be only a fragment of its pathway.

reaction | equation | compartment | EC | gene rule | PMID
ECAP1pp: Enterobacterial common antigen polymerase (periplasm) | 2 Undecaprenyl-diphospho N-acetylglucosamine-N-acetylmannosaminuronate-N-acetamido-4,6-dideoxy-D-galactose → Undecaprenyl diphosphate + H+ + (enterobacterial common antigen)x2 undecaprenyl-diphosphate | periplasm | - | - | -
ECAP2pp: Enterobacterial common antigen polymerase (periplasm) | (enterobacterial common antigen)x2 undecaprenyl-diphosphate + Undecaprenyl-diphospho N-acetylglucosamine-N-acetylmannosaminuronate-N-acetamido-4,6-dideoxy-D-galactose → (enterobacterial common antigen)x3 undecaprenyl-diphosphate + Undecaprenyl diphosphate + H+ | periplasm | - | - | -
ECAP3pp: Enterobacterial common antigen polymerase (periplasm) | (enterobacterial common antigen)x3 undecaprenyl-diphosphate + Undecaprenyl-diphospho N-acetylglucosamine-N-acetylmannosaminuronate-N-acetamido-4,6-dideoxy-D-galactose → (enterobacterial common antigen)x4 undecaprenyl-diphosphate + Undecaprenyl diphosphate + H+ | periplasm | - | - | -
ECA4OALpp: Enterobacterial common antigen (x4) O-antigen ligase (periplasm) | Core oligosaccharide lipid A + (enterobacterial common antigen)x4 undecaprenyl-diphosphate → (enterobacterial common antigen)x4 core oligosaccharide lipid A + Undecaprenyl diphosphate + H+ | periplasm | - | - | -
COLIPAKpp: Lipid A core kinase (periplasm) | Core oligosaccharide lipid A + Undecaprenyl diphosphate → Undecaprenyl phosphate + Core oligosaccharide lipid A diphosphate | periplasm | - | - | -
EDTXS1: Endotoxin Synthesis (lauroyl transferase) | Dodecanoyl-ACP (n-C12:0ACP) + KDO(2)-lipid IV(A) → ACP + KDO(2)-lipid IV(A) with laurate | cytosol | 2.3.1.241 | - | -
UAGAAT: UDP-N-acetylglucosamine acyltransferase | (R)-3-Hydroxytetradecanoyl-[acyl-carrier protein] + UDP-N-acetyl-D-glucosamine ⇌ UDP-3-O-(3-hydroxytetradecanoyl)-N-acetylglucosamine + ACP | cytosol | 2.3.1.129 | - | -
UHGADA: UDP-3-O-acetylglucosamine deacetylase | H2O + UDP-3-O-(3-hydroxytetradecanoyl)-N-acetylglucosamine → Acetate + UDP-3-O-(3-hydroxytetradecanoyl)-D-glucosamine | cytosol | 3.5.1.108 | - | -
U23GAAT: UDP-3-O-(3-hydroxymyristoyl)glucosamine acyltransferase | (R)-3-Hydroxytetradecanoyl-[acyl-carrier protein] + UDP-3-O-(3-hydroxytetradecanoyl)-D-glucosamine → H+ + UDP-2,3-bis(3-hydroxytetradecanoyl)glucosamine + ACP | cytosol | 2.3.1.191 | - | -
LPADSS: Lipid A disaccaride synthase | 2,3-Bis(3-hydroxytetradecanoyl)-beta-D-glucosaminyl 1-phosphate + UDP-2,3-bis(3-hydroxytetradecanoyl)glucosamine → H+ + Lipid A Disaccharide + UDP C9H11N2O12P2 | cytosol | 2.4.1.182 | - | -
USHD: UDP-sugar hydrolase | H2O + UDP-2,3-bis(3-hydroxytetradecanoyl)glucosamine → 2,3-Bis(3-hydroxytetradecanoyl)-beta-D-glucosaminyl 1-phosphate + 2 H+ + UMP C9H11N2O9P | cytosol | 3.6.1.54 | - | -
EDTXS2: Endotoxin Synthesis (myristoyl transferase) | KDO(2)-lipid IV(A) with laurate + Myristoyl-ACP (n-C14:0ACP) → KDO(2)-lipid (A) + ACP | cytosol | 2.3.1.243 | - | -
HEPT1: Heptosyltransferase I (LPS core synthesis) | adphep-LD + KDO(2)-lipid (A) → ADP C10H12N5O10P2 + H+ + Heptosyl-kdo2-lipidA | cytosol | 2.4 | - | -
GLCTR2: Glucosyltransferase II (LPS core synthesis) | Galactosyl-glucosyl-inner core oligosaccharide lipid A + UDPglucose → H+ + Glucosyl-galactosyl-glucosyl-inner core oligosaccharide lipid A + UDP C9H11N2O12P2 | cytosol | - | - | -
GLCTR3: Glucosyltransferase III (LPS core synthesis) | Glucosyl-galactosyl-glucosyl-inner core oligosaccharide lipid A + UDPglucose → H+ + Glucosyl-glucosyl-galactosyl-glucosyl-inner core oligosaccharide lipid A + UDP C9H11N2O12P2 | cytosol | - | - | -
HEPT4: Heptosyltransferase IV (LPS core synthesis) | adphep-LD + Glucosyl-glucosyl-galactosyl-glucosyl-inner core oligosaccharide lipid A → ADP C10H12N5O10P2 + H+ + Core oligosaccharide lipid A | cytosol | 2.4.1.56 | - | -
COLIPAabcpp: Core oligosaccharide lipid A transport via ABC system (periplasm) | ATP C10H12N5O13P3 [cytosol] + Core oligosaccharide lipid A [cytosol] + H2O [cytosol] → ADP C10H12N5O10P2 [cytosol] + H+ [cytosol] + Core oligosaccharide lipid A [periplasm] + Phosphate [cytosol] | several | - | - | -
COLIPAabctex: Core oligosaccharide lipid A transport via ABC system (periplasm to extracellular) | ATP C10H12N5O13P3 [cytosol] + H2O [cytosol] + Core oligosaccharide lipid A [periplasm] → ADP C10H12N5O10P2 [cytosol] + H+ [cytosol] + Core oligosaccharide lipid A [extraorganism] + Phosphate [cytosol] | several | - | - | -
LIPAHT2ex: Core oligosaccharide lipid A:hexadecanoate transferase (n-C16:0) (extracellular membrane) | Core oligosaccharide lipid A + H+ + Hexadecanoate (n-C16:0) → Hepta-acylated core oligosaccharide lipid A (E. coli) + H2O | extraorganism | - | - | -
LA4NTpp | Core oligosaccharide lipid A + Undecaprenyl phosphate-4-amino-4-deoxy-L-arabinose → 4-Amino-4-deoxy-L-arabinose modified core oligosaccharide lipid A + Undecaprenyl phosphate | periplasm | - | - | -
O16A4Lpp: O16 anitgen (x4) ligase (periplasm) | Core oligosaccharide lipid A + (O16 antigen)x4 undecaprenyl diphosphate → Undecaprenyl diphosphate + (O16 antigen)x4 core oligosaccharide lipid A + H+ | periplasm | - | - | -
O16A4COLIPAabctex: O16 antigen (x4) core oligosaccharide lipid A transport via ABC system (periplasm to extracellular) | ATP C10H12N5O13P3 [cytosol] + H2O [cytosol] + (O16 antigen)x4 core oligosaccharide lipid A [periplasm] → (O16 antigen)x4 core oligosaccharide lipid A [extraorganism] + ADP C10H12N5O10P2 [cytosol] + H+ [cytosol] + Phosphate [cytosol] | several | - | - | -
GMHEPAT: D-glycero-D-manno-hepose 1-phosphate adenyltransferase | ATP C10H12N5O13P3 + D-Glycero-D-manno-heptose 1-phosphate + H+ → Diphosphate + adphep-DD | cytosol | 2.7.7.70 | - | -
HEPK1: LPS heptose kinase I (LPS core synthesis) | ATP C10H12N5O13P3 + Heptosyl-heptosyl-kdo2-lipidA → ADP C10H12N5O10P2 + H+ + Phospho-heptosyl-heptosyl-kdo2-lipidA | cytosol | - | - | -
HEPK2: LPS heptose kinase II (LPS core synthesis) | ATP C10H12N5O13P3 + Heptosyl-phospho-heptosyl-heptosyl-kdo2-lipidA → ADP C10H12N5O10P2 + Phospho-heptosyl-phospho-heptosyl-heptosyl-kdo2-lipidA + H+ | cytosol | - | - | -
KDOCT2: 3-deoxy-manno-octulosonate cytidylyltransferase | CTP C9H12N3O14P3 + 3-Deoxy-D-manno-2-octulosonate → CMP-3-deoxy-D-manno-octulosonate + Diphosphate | cytosol | 2.7.7.38 | - | -
MOAT: 3-deoxy-D-manno-octulosonic acid transferase | CMP-3-deoxy-D-manno-octulosonate + 2,3,2'3'-Tetrakis(beta-hydroxymyristoyl)-D-glucosaminyl-1,6-beta-D-glucosamine 1,4'-bisphosphate → H+ + KDO-lipid IV(A) + CMP C9H12N3O8P | cytosol | 2.4.99.12 | - | -
KDOPS: 3-deoxy -D-manno-octulosonic -acid 8-phosphate synthase | D-Arabinose 5-phosphate + H2O + Phosphoenolpyruvate → 3-Deoxy-D-manno-octulosonate 8-phosphate + Phosphate | cytosol | 2.5.1.55 | - | -
LIPACabcpp: Lipid (cold) A transport via ABC system (periplasm) | ATP C10H12N5O13P3 [cytosol] + H2O [cytosol] + Cold adapted KDO(2)-lipid (A) [cytosol] → ADP C10H12N5O10P2 [cytosol] + H+ [cytosol] + Cold adapted KDO(2)-lipid (A) [periplasm] + Phosphate [cytosol] | several | - | - | -
O16AP3pp: O16 antigen polymerase (periplasm) | (O16 antigen)x3 undecaprenyl diphosphate + O16 antigen undecaprenyl diphosphate → Undecaprenyl diphosphate + (O16 antigen)x4 undecaprenyl diphosphate + H+ | periplasm | - | - | -
O16GALFT: Galactofuranosyltransferase (LPS O16 antigen biosynthesis) | Glucosyl-O-acetyl-rhamanosyl-N-acetylglucosamyl-undecaprenyl diphosphate + UDP-D-galacto-1,4-furanose → H+ + Galactofuranosyl-glucosyl-O-acetyl-rhamanosyl-N-acetylglucosamyl-undecaprenyl diphosphate + UDP C9H11N2O12P2 | cytosol | - | - | -
O16GLCT2: Glucosyltransferase II (LPS O16 antigen biosynthesis) | Galactofuranosyl-glucosyl-O-acetyl-rhamanosyl-N-acetylglucosamyl-undecaprenyl diphosphate + UDPglucose → H+ + O16 antigen undecaprenyl diphosphate + UDP C9H11N2O12P2 | cytosol | - | - | -
PETNT161pp: Phosphoethanolamine transferase (c-C16:1) | KDO(2)-lipid (A) + Phosphatidylethanolamine (dihexadec-9enoyl, n-C16:1) → 1,2-Diacyl-sn-glycerol (dihexadec-9-enoyl, n-C16:1) + Phosphoethanolamine KDO(2)-lipid (A) | periplasm | - | - | -
ENLIPAabctex: Phosphoethanolamine lipid A transport via ABC system (periplasm to extracellular) | ATP C10H12N5O13P3 [cytosol] + H2O [cytosol] + Phosphoethanolamine KDO(2)-lipid (A) [periplasm] → Phosphoethanolamine KDO(2)-lipid (A) [extraorganism] + ADP C10H12N5O10P2 [cytosol] + H+ [cytosol] + Phosphate [cytosol] | several | - | - | -
PETNT181pp: Phosphoethanolamine transferase (c-C16:1) | KDO(2)-lipid (A) + Phosphatidylethanolamine (dioctadec-11-enoyl, n-C18:1) → Phosphoethanolamine KDO(2)-lipid (A) + 1,2-Diacyl-sn-glycerol (dioctadec-11-enoyl, n-C18:1) | periplasm | - | - | -
RHAT1: Rhamnosyltransferase I (LPS core biosynthesis) | DTDP-L-rhamnose + Kdo-phospho-heptosyl-phospho-heptosyl-heptosyl-kdo2-lipidA → H+ + Inner core oligosaccharide lipid A (E coli) + DTDP C10H13N2O11P2 | cytosol | - | - | -
GLCTR1: Glucosyltransferase I (LPS core synthesis) | Inner core oligosaccharide lipid A (E coli) + UDPglucose → H+ + UDP C9H11N2O12P2 + Glucosyl-inner core oligosaccharide lipid A | cytosol | - | - | -
S7PI: Sedoheptulose 7-phosphate isomerase | Sedoheptulose 7-phosphate → D-Glycero-D-manno-heptose 7-phosphate | cytosol | 5.3.1.28 | - | -
GMHEPK: D-glycero-D-manno-heptose 7-phosphate kinase | ATP C10H12N5O13P3 + D-Glycero-D-manno-heptose 7-phosphate → ADP C10H12N5O10P2 + H+ + D-Glycero-D-manno-heptose 1,7-bisphosphate | cytosol | - | - | -
UDPGDC: UDP-glucuronate C-4'' decarboxylase | NAD+ + UDP-D-glucuronate → CO2 + UDP-4-keto-pyranose + NADH | cytosol | 1.1.1.305 | - | -
UDPKAAT: UDP-4''-ketopentose:UDP-4-amino-4-deoxy-L-arabinose aminotransferase | glu-L + UDP-4-keto-pyranose ⇌ Uridine 5''-diphospho-{beta}-4-deoxy-4-amino-L-arabinose + 2-Oxoglutarate | cytosol | 2.6.1.87 | - | -
UPLA4FNF: Undecaprenyl phosphate-L-Ara4FN formylase | H2O + Undecaprenyl phosphate-4-amino-4-formyl-L-arabinose → Undecaprenyl phosphate-4-amino-4-deoxy-L-arabinose + Formate | cytosol | - | - | -
ULA4Ntppi: Transport (cytoplasm to periplasm) | Undecaprenyl phosphate-4-amino-4-deoxy-L-arabinose [cytosol] → Undecaprenyl phosphate-4-amino-4-deoxy-L-arabinose [periplasm] | several | - | - | -